Plant polysaccharide degradation in Escherichia coli O113 H21 str CL 3
Subsystem of AGORA2 Escherichia coli O113 H21 str CL 3, a genome-scale metabolic model of Escherichia coli O113 H21 str CL 3, version 2.01. It holds 3 reactions and 1 gene.

1. a-galactosidase (melibiose), EC 3.2.1.22
   H2O + Melibiose => D-Galactose + D-glucose  (cytosol)
   Genes: KEM_RS0103650

2. a-galactosidase (stachyose), EC 3.2.1.22
   H2O + Stachyose <=> D-Galactose + Raffinose  (cytosol)
   Genes: KEM_RS0103650

3. Raffinose galactohydrolase, EC 3.2.1.22
   H2O + Raffinose => D-Galactose + Sucrose  (cytosol)
   Genes: KEM_RS0103650